glycerol-3-phosphate to hydrogen peroxide electron transport in an organism or community that the file does not name
Subsystem of filtered-Reactions.tbl (DriesClose/Validation-PaRMMoSaHN), a genome-scale metabolic model of an organism or community that the file does not name. It holds 7 reactions and 1 gene.

1. glycerol-3-phosphate dehydrogenase (menaquinone 7), EC 1.1.5.3
   Glycerol-3-phosphate + Menaquinone 7 -> Glycerone-phosphate + mql7  (cytosol)
   Genes: KDHFCO_05760

2. sn-glycerol 3-phosphate:ubiquinone-8 oxidoreductase, EC 1.1.5.3
   Glycerol-3-phosphate + Ubiquinone-8 -> Glycerone-phosphate + Ubiquinol-8  (cytosol)
   Genes: KDHFCO_05760

3. glycerol-3-phosphate dehydrogenase (menaquinone-8), EC 1.1.5.3
   Glycerol-3-phosphate + Menaquinone 8 -> Glycerone-phosphate + Menaquinol 8  (cytosol)
   Genes: KDHFCO_05760

4. anaerobic glycerol-3-phosphate dehydrogenase, EC 1.1.5.3
   Glycerol-3-phosphate + 2-Demethylmenaquinone 8 -> Glycerone-phosphate + 2-Demethylmenaquinol 8  (cytosol)
   Genes: KDHFCO_05760

5. glycerol-3-phosphate dehydrogenase (methylmenaquinone 7), EC 1.1.5.3
   Glycerol-3-phosphate + methylmenaquinone 7 -> Glycerone-phosphate + methymenaquinol 7  (cytosol)
   Genes: KDHFCO_05760

6. sn-glycerol 3-phosphate:ubiquinone oxidoreductase, EC 1.1.5.3
   Glycerol-3-phosphate + Q -> Glycerone-phosphate + QH2  (cytosol)
   Genes: KDHFCO_05760

7. sn-glycerol 3-phosphate:quinone oxidoreductase, EC 1.1.5.3
   Glycerol-3-phosphate + Chinone -> Glycerone-phosphate + Quinol  (cytosol)
   Genes: KDHFCO_05760